A KEGG organism pathway
Organism: Eupeodes corollae (Eukaryotes > Animals > Insects > Diptera)
The steps and any description are KEGG's general ones. This genome's genes are matched to them by orthology.

Reaction sequence 1:
(1) Glycine => 5-Aminolevulinate. Succinyl-CoA + Glycine <=> 5-Aminolevulinate + CoA + CO2 (R00830, EC 2.3.1.37). Catalysed by 5-aminolevulinate synthase: Alas (129952189).
(2) 5-Aminolevulinate => Porphobilinogen. 2 5-Aminolevulinate <=> Porphobilinogen + 2 H2O (R00036, EC 4.2.1.24). Catalysed by porphobilinogen synthase: 129945563.
(3) Porphobilinogen => Hydroxymethylbilane. 4 Porphobilinogen + H2O <=> Hydroxymethylbilane + 4 Ammonia (R00084, EC 2.5.1.61). Catalysed by hydroxymethylbilane synthase: l(3)02640 (129939806).
(4) Hydroxymethylbilane => Uroporphyrinogen III. Hydroxymethylbilane <=> Uroporphyrinogen III + H2O (R03165, EC 4.2.1.75). Catalysed by uroporphyrinogen-III synthase: Uros1 (129950937).
(5) Uroporphyrinogen III => Coproporphyrinogen III. Uroporphyrinogen III <=> Coproporphyrinogen III + 4 CO2 (R03197, EC 4.1.1.37). Catalysed by uroporphyrinogen decarboxylase: Urod (129941845).
(6) Coproporphyrinogen III => Protoporphyrinogen IX. Coproporphyrinogen III + Oxygen <=> Protoporphyrinogen IX + 2 CO2 + 2 H2O (R03220, EC 1.3.3.3). Catalysed by coproporphyrinogen III oxidase: Coprox (129945346).
(7) Protoporphyrinogen IX => Protoporphyrin. Protoporphyrinogen IX + 3 Oxygen <=> Protoporphyrin + 3 Hydrogen peroxide (R03222, EC 1.3.3.4). Catalysed by protoporphyrinogen/coproporphyrinogen III oxidase: Ppox (129941009).
(8) Protoporphyrin => Heme. Protoporphyrin + Fe2+ <=> Heme + 2 H+ (R00310, EC 4.98.1.1). Catalysed by protoporphyrin/coproporphyrin ferrochelatase: FeCH (129940865).

Reaction sequence 2:
(1) IMP => N6-(1,2-Dicarboxyethyl)-AMP. GTP + IMP + L-Aspartate <=> GDP + Orthophosphate + N6-(1,2-Dicarboxyethyl)-AMP (R01135, EC 6.3.4.4). Catalysed by adenylosuccinate synthase: Adss (129938442).
(2) N6-(1,2-Dicarboxyethyl)-AMP => AMP. N6-(1,2-Dicarboxyethyl)-AMP <=> Fumarate + AMP (R01083, EC 4.3.2.2). Catalysed by adenylosuccinate lyase: Adsl (129941027).
(3) AMP => ADP. ATP + AMP <=> 2 ADP (R00127, EC 2.7.4.3). Catalysed by adenylate kinase: Ak1 (129947943), Ak2 (129949958), 129951385; adenylate kinase: Ak6 (129946233). Alternatively: Nucleoside triphosphate + AMP <=> NDP + ADP (R00333, EC 2.7.4.10). Catalysed by nucleoside-triphosphate--adenylate kinase: Ak3 (129954074).
(4) ADP => ATP. ATP + NDP <=> ADP + Nucleoside triphosphate (R00331, EC 2.7.4.6). Catalysed by nucleoside-diphosphate kinase: nmdyn-D6 (129939455), awd (129952096), nmdyn-D7 (129954271).

Reaction sequence 3:
(1) UMP <=> UDP. ATP + UMP <=> ADP + UDP (R00158, EC 2.7.4.14). Catalysed by UMP-CMP kinase: 129938647, 129941762.
(2) UDP <=> UTP. ATP + UDP <=> ADP + UTP (R00156, EC 2.7.4.6). Catalysed by nucleoside-diphosphate kinase: nmdyn-D6, awd, nmdyn-D7.
(3) UTP => CTP. ATP + UTP + Ammonia <=> ADP + Orthophosphate + CTP (R00571, EC 6.3.4.2). Catalysed by CTP synthase: Ctps (129940850). Alternatively: ATP + UTP + L-Glutamine + H2O <=> ADP + Orthophosphate + CTP + L-Glutamate (R00573, EC 6.3.4.2). Catalysed by CTP synthase: Ctps.
(4) CTP <=> CDP. ATP + CDP <=> ADP + CTP (R00570, EC 2.7.4.6). Catalysed by nucleoside-diphosphate kinase: nmdyn-D6, awd, nmdyn-D7.

Reaction sequence 4:
(1) Tetrahydrofolate => 5,10-Methylenetetrahydrofolate. 5,10-Methylenetetrahydrofolate + Glycine + H2O <=> Tetrahydrofolate + L-Serine (R00945, EC 2.1.2.1). Catalysed by glycine hydroxymethyltransferase: Shmt (129948351).
(2) 5,10-Methylenetetrahydrofolate <=> 5,10-Methenyltetrahydrofolate. 5,10-Methylenetetrahydrofolate + NADP+ <=> 5,10-Methenyltetrahydrofolate + NADPH (R01220, EC 1.5.1.5). Catalysed by methylenetetrahydrofolate dehydrogenase (NADP+) / methenyltetrahydrofolate cyclohydrolase / formyltetrahydrofolate synthetase: pug (129938627). Alternatively: 5,10-Methylenetetrahydrofolate + NAD+ <=> 5,10-Methenyltetrahydrofolate + NADH (R01218, EC 1.5.1.15). Catalysed by methylenetetrahydrofolate dehydrogenase(NAD+) / 5,10-methenyltetrahydrofolate cyclohydrolase: 129938560, 129953962.
(3) 5,10-Methenyltetrahydrofolate <=> 10-Formyltetrahydrofolate. 5,10-Methenyltetrahydrofolate + H2O <=> 10-Formyltetrahydrofolate + H+ (R01655, EC 3.5.4.9). Catalysed by methylenetetrahydrofolate dehydrogenase (NADP+) / methenyltetrahydrofolate cyclohydrolase / formyltetrahydrofolate synthetase: pug; methylenetetrahydrofolate dehydrogenase(NAD+) / 5,10-methenyltetrahydrofolate cyclohydrolase: 129938560, 129953962.
(4) 10-Formyltetrahydrofolate => Tetrahydrofolate. Tetrahydrofolate + Formate + ATP <=> ADP + Orthophosphate + 10-Formyltetrahydrofolate (R00943, EC 6.3.4.3). Catalysed by methylenetetrahydrofolate dehydrogenase (NADP+) / methenyltetrahydrofolate cyclohydrolase / formyltetrahydrofolate synthetase: pug.

Reaction sequence 5:
(1) Pantothenate => D-4'-Phosphopantothenate. ATP + Pantothenate <=> ADP + D-4'-Phosphopantothenate (R03018, EC 2.7.1.33). Catalysed by type II pantothenate kinase: 129939858, fbl (129942415).
(2) D-4'-Phosphopantothenate => (R)-4'-Phosphopantothenoyl-L-cysteine. ATP + D-4'-Phosphopantothenate + L-Cysteine <=> AMP + Diphosphate + (R)-4'-Phosphopantothenoyl-L-cysteine (R04230, EC 6.3.2.51). Catalysed by phosphopantothenate---cysteine ligase (ATP): Ppcs (129953631).
(3) (R)-4'-Phosphopantothenoyl-L-cysteine => Pantetheine 4'-phosphate. (R)-4'-Phosphopantothenoyl-L-cysteine <=> Pantetheine 4'-phosphate + CO2 (R03269, EC 4.1.1.36). Catalysed by phosphopantothenoylcysteine decarboxylase: Ppcdc (129939112).
(4) Pantetheine 4'-phosphate => Dephospho-CoA. ATP + Pantetheine 4'-phosphate <=> Diphosphate + Dephospho-CoA (R03035, EC 2.7.7.3). Catalysed by phosphopantetheine adenylyltransferase / dephospho-CoA kinase: Ppat-Dpck (129945004).
(5) Dephospho-CoA => CoA. ATP + Dephospho-CoA <=> ADP + CoA (R00130, EC 2.7.1.24). Catalysed by phosphopantetheine adenylyltransferase / dephospho-CoA kinase: Ppat-Dpck.

Reaction sequence 6:
(1) GTP => (8S)-3',8-Cyclo-7,8-dihydroguanosine 5'-triphosphate. GTP + S-Adenosyl-L-methionine + Reduced acceptor <=> (8S)-3',8-Cyclo-7,8-dihydroguanosine 5'-triphosphate + 5'-Deoxyadenosine + L-Methionine + Acceptor (R09394, EC 4.1.99.22). Catalysed by GTP 3',8-cyclase / cyclic pyranopterin monophosphate synthase: 129946900.
(2) (8S)-3',8-Cyclo-7,8-dihydroguanosine 5'-triphosphate => Precursor Z. (8S)-3',8-Cyclo-7,8-dihydroguanosine 5'-triphosphate + H2O <=> Precursor Z + Diphosphate (R11372, EC 4.6.1.17). Catalysed by GTP 3',8-cyclase / cyclic pyranopterin monophosphate synthase: 129946900.
(3) Precursor Z => Molybdopterin. Precursor Z + 2 Thiocarboxy-[sulfur-carrier protein] <=> Molybdopterin + 2 Sulfur-carrier protein (R09395, EC 2.8.1.12). Catalysed by molybdopterin synthase catalytic subunit: Mocs2B (129942105).
(4) Molybdopterin => Adenylated molybdopterin. ATP + Molybdopterin <=> Diphosphate + Adenylated molybdopterin (R09726, EC 2.7.7.75). Catalysed by gephyrin: cin (129946343).
(5) Adenylated molybdopterin => Molybdoenzyme molybdenum cofactor. Adenylated molybdopterin + Molybdate <=> Molybdoenzyme molybdenum cofactor + AMP + H2O (R09735, EC 2.10.1.1). Catalysed by gephyrin: cin.

Reaction sequence 7:
(1) Octanoyl-[acp] => [Glycine cleavage system H]-N6-octanoyl-L-lysine. Octanoyl-[acp] + Glycine cleavage system H <=> [Glycine cleavage system H]-N6-octanoyl-L-lysine + Acyl-carrier protein (R12428, EC 2.3.1.181). Catalysed by lipoyl(octanoyl) transferase 2: Lipt2 (129947574).
(2) [Glycine cleavage system H]-N6-octanoyl-L-lysine => Dihydrolipoylprotein. [Glycine cleavage system H]-N6-octanoyl-L-lysine + [Fe-S] cluster scaffold protein carrying a [4Fe-4S]2+ cluster + 2 S-Adenosyl-L-methionine + 2 Reduced [2Fe-2S] ferredoxin + 8 H+ <=> Dihydrolipoylprotein + [Fe-S] cluster scaffold protein + 2 Hydrogen sulfide + 4 Fe2+ + 2 L-Methionine + 2 5'-Deoxyadenosine + 2 Oxidized [2Fe-2S] ferredoxin (R12424, EC 2.8.1.8). Catalysed by lipoyl synthase: Las (129938705).
(3) Dihydrolipoylprotein => Enzyme N6-(dihydrolipoyl)lysine. Dihydrolipoylprotein + Lipoyl-carrier protein E2 <=> Glycine cleavage system H + Enzyme N6-(dihydrolipoyl)lysine (R12432, EC 2.3.1.204). Catalysed by lipoyltransferase 1: Lipt1 (129943512).

Reaction sequence 8:
(1) L-Glutamate => gamma-L-Glutamyl-L-cysteine. ATP + L-Glutamate + L-Cysteine <=> ADP + Orthophosphate + gamma-L-Glutamyl-L-cysteine (R00894, EC 6.3.2.2). Catalysed by glutamate---cysteine ligase catalytic subunit: Gclc (129944040); glutamate---cysteine ligase regulatory subunit: Gclm (129941098).
(2) gamma-L-Glutamyl-L-cysteine => Glutathione. ATP + gamma-L-Glutamyl-L-cysteine + Glycine <=> ADP + Orthophosphate + Glutathione (R00497, EC 6.3.2.3). Catalysed by glutathione synthase: 129947507.

Reaction sequence 9 (genes listed for only part of it):
(1) 4-Hydroxybenzoate + all-trans-Polyprenyl diphosphate => 4-Hydroxy-3-polyprenylbenzoate. all-trans-Polyprenyl diphosphate + 4-Hydroxybenzoate <=> 4-Hydroxy-3-polyprenylbenzoate + Diphosphate (R05000, EC 2.5.1.39). Catalysed by 4-hydroxybenzoate polyprenyltransferase: Coq2 (129953244).
(2) 4-Hydroxy-3-polyprenylbenzoate => 3,4-Dihydroxy-5-polyprenylbenzoate. 4-Hydroxy-3-polyprenylbenzoate + 2 Reduced [2Fe-2S] ferredoxin + Oxygen + 2 H+ <=> 3,4-Dihydroxy-5-polyprenylbenzoate + 2 Oxidized [2Fe-2S] ferredoxin + H2O (R08770, EC 1.14.15.45). Catalysed by 4-hydroxy-3-polyprenylbenzoate 5-hydroxylase / 2-methoxy-6-polyprenylphenol 4-hydroxylase: Coq6 (129939477).
(3) 3,4-Dihydroxy-5-polyprenylbenzoate => 3-Methoxy-4-hydroxy-5-polyprenylbenzoate. 3,4-Dihydroxy-5-polyprenylbenzoate + S-Adenosyl-L-methionine <=> 3-Methoxy-4-hydroxy-5-polyprenylbenzoate + S-Adenosyl-L-homocysteine (R08771, EC 2.1.1.114). Catalysed by polyprenyldihydroxybenzoate methyltransferase / 3-demethylubiquinol 3-O-methyltransferase: Coq3 (129939392).
(4) 3-Methoxy-4-hydroxy-5-polyprenylbenzoate => 2-Polyprenyl-6-methoxyphenol. Reaction R08772. No gene is listed for this step.
(5) 2-Polyprenyl-6-methoxyphenol => 2-Methoxy-6-all-trans-polyprenyl-1,4-benzoquinol. 2-Polyprenyl-6-methoxyphenol + 2 Reduced [2Fe-2S] ferredoxin + Oxygen + 2 H+ <=> 2-Methoxy-6-all-trans-polyprenyl-1,4-benzoquinol + 2 Oxidized [2Fe-2S] ferredoxin + H2O (R13426, EC 1.14.15.46). Catalysed by 4-hydroxy-3-polyprenylbenzoate 5-hydroxylase / 2-methoxy-6-polyprenylphenol 4-hydroxylase: Coq6.
(6) 2-Methoxy-6-all-trans-polyprenyl-1,4-benzoquinol => 5-Methoxy-2-methyl-3-(all-trans-polyprenyl)benzene-1,4-diol. S-Adenosyl-L-methionine + 2-Methoxy-6-all-trans-polyprenyl-1,4-benzoquinol <=> S-Adenosyl-L-homocysteine + 5-Methoxy-2-methyl-3-(all-trans-polyprenyl)benzene-1,4-diol (R09737, EC 2.1.1.201). Catalysed by 2-methoxy-6-polyprenyl-1,4-benzoquinol methylase: Coq5 (129954218).
(7) 5-Methoxy-2-methyl-3-(all-trans-polyprenyl)benzene-1,4-diol => 2-Polyprenyl-3-methyl-6-methoxy-1,4-benzoquinone. Reaction R13456. No gene is listed for this step.
(8) 2-Polyprenyl-3-methyl-6-methoxy-1,4-benzoquinone => 2-Polyprenyl-3-methyl-5-hydroxy-6-methoxy-1,4-benzoquinone. 2-Polyprenyl-3-methyl-6-methoxy-1,4-benzoquinone + NADH + Oxygen <=> 2-Polyprenyl-3-methyl-5-hydroxy-6-methoxy-1,4-benzoquinone + NAD+ + H2O (R13408, EC 1.14.13.253). Catalysed by 3-demethoxyubiquinone 3-hydroxylase (NADH): Coq7 (129946605).
(9) 2-Polyprenyl-3-methyl-5-hydroxy-6-methoxy-1,4-benzoquinone => Ubiquinone. 2-Polyprenyl-3-methyl-5-hydroxy-6-methoxy-1,4-benzoquinone + S-Adenosyl-L-methionine <=> Ubiquinone + S-Adenosyl-L-homocysteine (R08781, EC 2.1.1.64). Catalysed by polyprenyldihydroxybenzoate methyltransferase / 3-demethylubiquinol 3-O-methyltransferase: Coq3.

Reaction sequence 10:
(1) L-Glutamine => Carbamoyl phosphate. 2 ATP + L-Glutamine + HCO3- + H2O <=> 2 ADP + Orthophosphate + L-Glutamate + Carbamoyl phosphate (R00575, EC 6.3.5.5). Catalysed by carbamoyl-phosphate synthase / aspartate carbamoyltransferase / dihydroorotase: rudimentary (129948181).
(2) Carbamoyl phosphate => N-Carbamoyl-L-aspartate. Carbamoyl phosphate + L-Aspartate <=> Orthophosphate + N-Carbamoyl-L-aspartate (R01397, EC 2.1.3.2). Catalysed by carbamoyl-phosphate synthase / aspartate carbamoyltransferase / dihydroorotase: rudimentary.
(3) N-Carbamoyl-L-aspartate => (S)-Dihydroorotate. (S)-Dihydroorotate + H2O <=> N-Carbamoyl-L-aspartate (R01993, EC 3.5.2.3). Catalysed by carbamoyl-phosphate synthase / aspartate carbamoyltransferase / dihydroorotase: rudimentary.
(4) (S)-Dihydroorotate => Orotate. (S)-Dihydroorotate + Quinone <=> Orotate + Hydroquinone (R01868, EC 1.3.5.2). Catalysed by dihydroorotate dehydrogenase: Dhod (129938583).
(5) Orotate + 5-Phospho-alpha-D-ribose 1-diphosphate => Orotidine 5'-phosphate. Orotidine 5'-phosphate + Diphosphate <=> Orotate + 5-Phospho-alpha-D-ribose 1-diphosphate (R01870, EC 2.4.2.10). Catalysed by uridine monophosphate synthetase: r-l (129941102).
(6) Orotidine 5'-phosphate => UMP. Orotidine 5'-phosphate <=> UMP + CO2 (R00965, EC 4.1.1.23). Catalysed by uridine monophosphate synthetase: r-l.

Reaction sequence 11 (genes listed for only part of it):
(1) L-Glutamyl-tRNA(Glu) => (S)-4-Amino-5-oxopentanoate. Reaction R04109. No gene is listed for this step.
(2) (S)-4-Amino-5-oxopentanoate => 5-Aminolevulinate. Reaction R02272. No gene is listed for this step.
(3) 5-Aminolevulinate => Porphobilinogen. Reaction R00036 (129945563), as in step 2 of reaction sequence 1.
(4) Porphobilinogen => Hydroxymethylbilane. Reaction R00084 (l(3)02640), as in step 3 of reaction sequence 1.
(5) Hydroxymethylbilane => Uroporphyrinogen III. Reaction R03165 (Uros1), as in step 4 of reaction sequence 1.
(6) Uroporphyrinogen III => Coproporphyrinogen III. Reaction R03197 (Urod), as in step 5 of reaction sequence 1.
(7) Coproporphyrinogen III => Coproporphyrin III. Coproporphyrinogen III + 3 Oxygen <=> Coproporphyrin III + 3 Hydrogen peroxide (R04178, EC 1.3.3.15). Catalysed by protoporphyrinogen/coproporphyrinogen III oxidase: Ppox.
(8) Coproporphyrin III => Fe-coproporphyrin III. Fe-coproporphyrin III + 2 H+ <=> Coproporphyrin III + Fe2+ (R11329, EC 4.99.1.9). Catalysed by protoporphyrin/coproporphyrin ferrochelatase: FeCH.
(9) Fe-coproporphyrin III => Heme. Reaction R11522. No gene is listed for this step.

Reaction sequence 12 (genes listed for only part of it):
(1) D-Glucose 1-phosphate => UDP-glucose. UTP + D-Glucose 1-phosphate <=> Diphosphate + UDP-glucose (R00289, EC 2.7.7.9). Catalysed by UTP--glucose-1-phosphate uridylyltransferase: UGP (129945333).
(2) UDP-glucose => UDP-glucuronate. UDP-glucose + H2O + 2 NAD+ <=> UDP-glucuronate + 2 NADH + 2 H+ (R00286, EC 1.1.1.22). Catalysed by UDPglucose 6-dehydrogenase: sgl (129944251).
(3) UDP-glucuronate => beta-D-Glucuronoside. UDP-glucuronate + ROH <=> UDP + beta-D-Glucuronoside (R01383, EC 2.4.1.17). Catalysed by glucuronosyltransferase: 129938384, 129940232, Ugt316A1 (129941189), 129941639, 129942112, 129944661, 129944662, 129944723, 129944724, 129945246, 129946362, 129947719, 129948081, 129948198, 129948878, 129948879, 129948880, 129948881, 129948882, 129949013, 129949017, 129949456, 129949457, Ugt301D1 (129949883), 129950000, 129950293, 129950341, 129950471, 129950844, Ugt317A1 (129950894), 129951481, Ugt36A1 (129951615), 129951641, 129951642, 129951643, 129951644, 129951645, 129951861, 129952280, 129952344, 129952701.
(4) beta-D-Glucuronoside => D-Glucuronate. H2O + beta-D-Glucuronoside <=> D-Glucuronate + Alcohol (R01478, EC 3.2.1.31). Catalysed by beta-glucuronidase: 129938784.
(5) D-Glucuronate => L-Gulonate. L-Gulonate + NADP+ <=> D-Glucuronate + NADPH + H+ (R01481, EC 1.1.1.2). Catalysed by alcohol dehydrogenase (NADP+): 129943537.
(6) L-Gulonate => L-Gulono-1,4-lactone. Reaction R02933. No gene is listed for this step.
(7) L-Gulono-1,4-lactone => Ascorbate. Reaction R03184 then R00647 or R10053. No gene is listed for this step.

Reaction sequence 13 (genes listed for only part of it):
(1) L-Tryptophan => L-Formylkynurenine. L-Tryptophan + Oxygen <=> L-Formylkynurenine (R00678, EC 1.13.11.11). Catalysed by tryptophan 2,3-dioxygenase: vermilion (129945859).
(2) L-Formylkynurenine => L-Kynurenine. L-Formylkynurenine + H2O <=> Formate + L-Kynurenine (R01959, EC 3.5.1.9). Catalysed by arylformamidase: 129939953.
(3) L-Kynurenine => 3-Hydroxy-L-kynurenine. L-Kynurenine + Oxygen + NADPH + H+ <=> 3-Hydroxy-L-kynurenine + NADP+ + H2O (R01960, EC 1.14.13.9). Catalysed by kynurenine 3-monooxygenase: cn (129952325).
(4) 3-Hydroxy-L-kynurenine => 3-Hydroxyanthranilate. Reaction R02668. No gene is listed for this step.
(5) 3-Hydroxyanthranilate => 2-Amino-3-carboxymuconate semialdehyde. Reaction R02665. No gene is listed for this step.
(6) 2-Amino-3-carboxymuconate semialdehyde => Quinolinate. Quinolinate + H2O <=> 2-Amino-3-carboxymuconate semialdehyde (R04293). Non-enzymatic.
(7) Quinolinate => Nicotinate D-ribonucleotide. Reaction R03348. No gene is listed for this step.
(8) Nicotinate D-ribonucleotide => Deamino-NAD+. ATP + Nicotinate D-ribonucleotide <=> Diphosphate + Deamino-NAD+ (R03005, EC 2.7.7.1, 2.7.7.18). Catalysed by nicotinamide mononucleotide adenylyltransferase: Nmnat (129940754).
(9) Deamino-NAD+ => NAD+. ATP + Deamino-NAD+ + L-Glutamine + H2O <=> AMP + Diphosphate + NAD+ + L-Glutamate (R00257, EC 6.3.5.1). Catalysed by NAD+ synthase (glutamine-hydrolysing): Nadsyn (129946803).

Reaction sequence 14:
(1) Octanoyl-[acp] => [Lipoyl-carrier protein E2]-N6-octanoyl-L-lysine. Octanoyl-[acp] + Lipoyl-carrier protein E2 <=> [Lipoyl-carrier protein E2]-N6-octanoyl-L-lysine + Acyl-carrier protein (R12427, EC 2.3.1.181). Catalysed by lipoyltransferase 1: Lipt1.
(2) [Lipoyl-carrier protein E2]-N6-octanoyl-L-lysine => Enzyme N6-(dihydrolipoyl)lysine. [Lipoyl-carrier protein E2]-N6-octanoyl-L-lysine + [Fe-S] cluster scaffold protein carrying a [4Fe-4S]2+ cluster + 2 S-Adenosyl-L-methionine + 2 Reduced [2Fe-2S] ferredoxin + 8 H+ <=> Enzyme N6-(dihydrolipoyl)lysine + [Fe-S] cluster scaffold protein + 2 Hydrogen sulfide + 4 Fe2+ + 2 L-Methionine + 2 5'-Deoxyadenosine + 2 Oxidized [2Fe-2S] ferredoxin (R12423, EC 2.8.1.8). Catalysed by lipoyl synthase: Las.
(3) From the substrate of step 1: Octanoyl-[acp] => [Glycine cleavage system H]-N6-octanoyl-L-lysine. Reaction R12428 (Lipt2), as in step 1 of reaction sequence 7.
(4) [Glycine cleavage system H]-N6-octanoyl-L-lysine => Dihydrolipoylprotein. Reaction R12424 (Las), as in step 2 of reaction sequence 7.

Further reactions:
* L-Glutamate => L-Glutamyl-tRNA(Glu). tRNA(Glu) + L-Glutamate + ATP <=> L-Glutamyl-tRNA(Glu) + Diphosphate + AMP (R05578, EC 6.1.1.17). Catalysed by glutamyl-tRNA synthetase: GluRS-m (129945834); bifunctional glutamyl/prolyl-tRNA synthetase: GluProRS (129942740).
* Malonyl-[acp] methyl ester => 3-Ketoglutaryl-[acp] methyl ester. Malonyl-[acp] methyl ester + Malonyl-[acyl-carrier protein] <=> 3-Ketoglutaryl-[acp] methyl ester + CO2 + Acyl-carrier protein (R10115, EC 2.3.1.179). Catalysed by 3-oxoacyl-[acyl-carrier-protein] synthase II: 129938530.
* Glutaryl-[acp] methyl ester => 3-Ketopimeloyl-[acp] methyl ester. Glutaryl-[acp] methyl ester + Malonyl-[acyl-carrier protein] <=> 3-Ketopimeloyl-[acp] methyl ester + CO2 + Acyl-carrier protein (R10119, EC 2.3.1.179). Catalysed by 3-oxoacyl-[acyl-carrier-protein] synthase II: 129938530.
* Riboflavin => FMN. ATP + Riboflavin <=> ADP + FMN (R00549, EC 2.7.1.26). Catalysed by riboflavin kinase: Rfk (129938985).
* FMN => FAD. ATP + FMN <=> Diphosphate + FAD (R00161, EC 2.7.7.2). Catalysed by FAD synthetase: 129953683.
* 5-Methoxy-2-methyl-3-(all-trans-polyprenyl)benzene-1,4-diol => 3-Demethylubiquinol. 5-Methoxy-2-methyl-3-(all-trans-polyprenyl)benzene-1,4-diol + Reduced acceptor + Oxygen <=> 3-Demethylubiquinol + Acceptor + H2O (R12067, EC 1.14.99.60). Catalysed by 3-demethoxyubiquinol 3-hydroxylase: Coq7.
* D-Fructose 6-phosphate => D-Mannose 6-phosphate. D-Mannose 6-phosphate <=> D-Fructose 6-phosphate (R00772, EC 5.3.1.8). Catalysed by mannose-6-phosphate isomerase: Mpi (129941532).
* D-Mannose 6-phosphate <=> D-Mannose 1-phosphate (R01818, EC 5.4.2.8). Catalysed by phosphomannomutase: Pmm2 (129946639).
* D-Mannose 1-phosphate => GDP-mannose. GTP + D-Mannose 1-phosphate <=> Diphosphate + GDP-mannose (R00885, EC 2.7.7.13). Catalysed by mannose-1-phosphate guanylyltransferase: Gmppa (129941439), Gmppb (129942009).
* Dihydropteroate => Dihydrofolate. ATP + Dihydropteroate + L-Glutamate <=> ADP + Orthophosphate + Dihydrofolate (R02237, EC 6.3.2.17). Catalysed by folylpolyglutamate synthase: Fpgs1 (129948053).
* Dihydrofolate <=> Tetrahydrofolate. Tetrahydrofolate + NAD+ <=> Dihydrofolate + NADH + H+ (R00936, EC 1.5.1.3). Catalysed by dihydrofolate reductase: Dhfr (129951232).
* Dihydrofolate <=> Tetrahydrofolate. Tetrahydrofolate + NADP+ <=> Dihydrofolate + NADPH + H+ (R00939, EC 1.5.1.3). Catalysed by dihydrofolate reductase: Dhfr.
* 2-Oxo-3-hydroxy-4-phosphobutanoate <=> O-Phospho-4-hydroxy-L-threonine. O-Phospho-4-hydroxy-L-threonine + 2-Oxoglutarate <=> 2-Oxo-3-hydroxy-4-phosphobutanoate + L-Glutamate (R05085, EC 2.6.1.52). Catalysed by phosphoserine aminotransferase: 129938743, 129939531.
* Pyridoxine phosphate => Pyridoxal phosphate. Pyridoxine phosphate + Oxygen <=> Hydrogen peroxide + Pyridoxal phosphate (R00278, EC 1.4.3.5). Catalysed by pyridoxamine 5'-phosphate oxidase: 129943290.
* Thiamin monophosphate => Thiamine. Thiamin monophosphate + H2O <=> Thiamine + Orthophosphate (R02135, EC 3.1.3.1). Catalysed by alkaline phosphatase: 129940759, Alp12 (129942140), Alp1 (129944578), 129946037, 129946133, 129947006, 129947878, 129953305.
* Thiamine => Thiamin diphosphate. ATP + Thiamine <=> AMP + Thiamin diphosphate (R00619, EC 2.7.6.2). Catalysed by thiamine pyrophosphokinase: 129939612.
* L-Valine <=> 3-Methyl-2-oxobutanoic acid. L-Valine + 2-Oxoglutarate <=> 3-Methyl-2-oxobutanoic acid + L-Glutamate (R01214, EC 2.6.1.42). Catalysed by branched-chain amino acid aminotransferase: Bcat (129946706).
* 3-Aminopropanal => beta-Alanine. 3-Aminopropanal + NAD+ + H2O <=> beta-Alanine + NADH + H+ (R00904, EC 1.2.1.3). Catalysed by aldehyde dehydrogenase (NAD+): 129942676, Aldh (129945774).
* 7,8-Dihydroneopterin 3'-triphosphate => 7,8-Dihydroneopterin. 7,8-Dihydroneopterin 3'-triphosphate + 3 H2O <=> 7,8-Dihydroneopterin + 3 Orthophosphate (R04620, EC 3.1.3.1). Catalysed by alkaline phosphatase: 129940759, Alp12, Alp1, 129946037, 129946133, 129947006, 129947878, 129953305.
* Phylloquinol => Vitamin K1 epoxide. Gla protein + Vitamin K1 epoxide + H2O <=> Gla protein precursor + Phylloquinol + CO2 + Oxygen (R05144, EC 4.1.1.90). Catalysed by vitamin K-dependent gamma-carboxylase: 129946951.
* Vitamin K1 epoxide => Phylloquinone. Phylloquinone + Oxidized dithiothreitol + H2O <=> Vitamin K1 epoxide + Dithiothreitol (R03511, EC 1.17.4.4). Catalysed by vitamin-K-epoxide reductase (warfarin-sensitive): Vkor (129947933).
* Heme => Heme O. Heme + H2O + trans,trans-Farnesyl diphosphate <=> Heme O + Diphosphate (R07411, EC 2.5.1.141). Catalysed by heme o synthase: Cox10 (129954137).
* Heme O => Heme A. Heme O + H2O + 2 Acceptor <=> Heme A + 2 Reduced acceptor (R07412, EC 1.17.99.9). Catalysed by heme a synthase: 129946407.
* GTP => 7,8-Dihydroneopterin 3'-triphosphate. GTP + H2O <=> 7,8-Dihydroneopterin 3'-triphosphate + Formate (R00424, EC 3.5.4.16). Catalysed by GTP cyclohydrolase IA: Pu (129949204).
* 7,8-Dihydroneopterin 3'-triphosphate => 6-Pyruvoyltetrahydropterin. 7,8-Dihydroneopterin 3'-triphosphate <=> 6-Pyruvoyltetrahydropterin + Triphosphate (R04286, EC 4.2.3.12). Catalysed by 6-pyruvoyltetrahydropterin/6-carboxytetrahydropterin synthase: 129940829, purple (129942312).
* 6-Pyruvoyltetrahydropterin => Tetrahydrobiopterin. Tetrahydrobiopterin + 2 NADP+ <=> 6-Pyruvoyltetrahydropterin + 2 NADPH + 2 H+ (R08208, EC 1.1.1.153). Catalysed by sepiapterin reductase: 129945787, Sptr (129947182), 129947886.
* Menaquinol => 2,3-Epoxymenaquinone. 2,3-Epoxymenaquinone + Gla protein + H2O <=> Menaquinol + Gla protein precursor + CO2 + Oxygen (R09991, EC 4.1.1.90). Catalysed by vitamin K-dependent gamma-carboxylase: 129946951.
* 2,3-Epoxymenaquinone => Menaquinone. 2,3-Epoxymenaquinone + Dithiothreitol <=> Menaquinone + Oxidized dithiothreitol + H2O (R09992, EC 1.17.4.4). Catalysed by vitamin-K-epoxide reductase (warfarin-sensitive): Vkor.
* NAD+ => NADP+. ATP + NAD+ <=> ADP + NADP+ (R00104, EC 2.7.1.23). Catalysed by NAD+ kinase: Nadk2 (129951478), 129952606.
* Dihydrofolate <=> Folate. Dihydrofolate + NAD+ <=> Folate + NADH + H+ (R02235, EC 1.5.1.3). Catalysed by dihydrofolate reductase: Dhfr.
* Folate => Tetrahydrofolate. Tetrahydrofolate + 2 NAD+ <=> Folate + 2 NADH + 2 H+ (R00937, EC 1.5.1.3). Catalysed by dihydrofolate reductase: Dhfr.
* Tetrahydrofolate <=> THF-L-glutamate. ATP + Tetrahydrofolate + L-Glutamate <=> ADP + Orthophosphate + THF-L-glutamate (R00942, EC 6.3.2.17). Catalysed by folylpolyglutamate synthase: Fpgs1.
* Folate => Tetrahydrofolate. Tetrahydrofolate + 2 NADP+ <=> Folate + 2 NADPH + 2 H+ (R00940, EC 1.5.1.3). Catalysed by dihydrofolate reductase: Dhfr.
* Dihydrofolate <=> Folate. Dihydrofolate + NADP+ <=> Folate + NADPH + H+ (R02236, EC 1.5.1.3). Catalysed by dihydrofolate reductase: Dhfr.
* Enzyme N6-(dihydrolipoyl)lysine <=> Enzyme N6-(lipoyl)lysine. Enzyme N6-(dihydrolipoyl)lysine + NAD+ <=> Enzyme N6-(lipoyl)lysine + NADH + H+ (R07618, EC 1.8.1.4). Catalysed by dihydrolipoyl dehydrogenase: 129954258.
* Pyridoxal <=> Pyridoxal phosphate. Pyridoxal phosphate + H2O <=> Pyridoxal + Orthophosphate (R00173, EC 3.1.3.74). Catalysed by pyridoxal phosphate phosphatase PHOSPHO2: 129945693.
* Pyridoxal <=> Pyridoxal phosphate. ATP + Pyridoxal <=> ADP + Pyridoxal phosphate (R00174, EC 2.7.1.35). Catalysed by pyridoxine kinase: 129947792.
* L-Methionine => S-Adenosyl-L-methionine. Orthophosphate + Diphosphate + S-Adenosyl-L-methionine <=> ATP + L-Methionine + H2O (R00177, EC 2.5.1.6). Catalysed by S-adenosylmethionine synthetase: Sam-S (129939013), 129947851.
* Nicotinate => Nicotinate D-ribonucleotide. Nicotinate D-ribonucleotide + Diphosphate + ADP + Orthophosphate <=> Nicotinate + 5-Phospho-alpha-D-ribose 1-diphosphate + ATP + H2O + H+ (R01724, EC 6.3.4.21). Catalysed by nicotinate phosphoribosyltransferase: Naprt (129948999).
* Pyridoxine <=> Pyridoxine phosphate. ATP + Pyridoxine <=> ADP + Pyridoxine phosphate (R01909, EC 2.7.1.35). Catalysed by pyridoxine kinase: 129947792.
* Pyridoxine <=> Pyridoxine phosphate. Pyridoxine + Orthophosphate <=> Pyridoxine phosphate + H2O (R01911, EC 3.1.3.74). Catalysed by pyridoxal phosphate phosphatase PHOSPHO2: 129945693.
* Retinol <=> Retinal. Retinol + NAD+ <=> Retinal + NADH + H+ (R02124, EC 1.1.1.105). Catalysed by all-trans-retinol dehydrogenase (NAD+): Ldsdh1 (129946197), 129948889, 129950100, 129951470.
* 3-(4-Hydroxyphenyl)pyruvate => Homogentisate. 3-(4-Hydroxyphenyl)pyruvate + Oxygen <=> Homogentisate + CO2 (R02521, EC 1.13.11.27). Catalysed by 4-hydroxyphenylpyruvate dioxygenase: 129953911.
* L-Cysteine => [Enzyme]-S-sulfanylcysteine. [Enzyme]-cysteine + L-Cysteine <=> [Enzyme]-S-sulfanylcysteine + L-Alanine (R07460, EC 2.8.1.7). Catalysed by cysteine desulfurase: Nfs1 (129949983).
* 7,8-Dihydrobiopterin => Tetrahydrobiopterin. Tetrahydrobiopterin + NADP+ <=> 7,8-Dihydrobiopterin + NADPH + H+ (R11765, EC 1.5.1.3). Catalysed by dihydrofolate reductase: Dhfr.
* THF-polyglutamate <=> THF-polyglutamate. ATP + THF-polyglutamate(n) + L-Glutamate <=> ADP + Orthophosphate + THF-polyglutamate(n+1) (R04241, EC 6.3.2.17). Catalysed by folylpolyglutamate synthase: Fpgs1.
* THF-polyglutamate => Tetrahydrofolate. THF-polyglutamate + (n-1) H2O <=> Tetrahydrofolate + (n-1) L-Glutamate (R04242, EC 3.4.19.9). Catalysed by gamma-glutamyl hydrolase: 129947578.

Name of this pathway: Biosynthesis of cofactors - Eupeodes corollae
KEGG pathway ecoe01240
Class: Pathway map

Modules complete in this genome:
* Adenine ribonucleotide biosynthesis, IMP => ADP,ATP (M00049)
* Pyrimidine ribonucleotide biosynthesis, UMP => UDP/UTP,CDP/CTP (M00052)
* C1-unit interconversion, eukaryotes (M00141)
* Glutathione biosynthesis, glutamate => glutathione (M00118)
* Coenzyme A biosynthesis, pantothenate => CoA (M00120)
* Heme biosynthesis, animals and fungi, glycine => heme (M00868)
* Tetrahydrobiopterin biosynthesis, GTP => BH4 (M00842)
* Lipoic acid biosynthesis, eukaryotes, octanoyl-ACP => dihydrolipoyl-H (M00882)
* Lipoic acid biosynthesis, animals and bacteria, octanoyl-ACP => dihydrolipoyl-H => dihydrolipoyl-E2 (M00883)
* Molybdenum cofactor biosynthesis, GTP => molybdenum cofactor (M00880)
